D-Glutamine and D-glutamate metabolism in Bartonella grahamii (strain as4aup)
Subsystem of Path2Models BMID000000140770, a genome-scale metabolic model of Bartonella grahamii (strain as4aup). It holds 6 reactions and 13 genes.
The model assigns no subsystems; reactions are grouped by the KEGG pathway of their KEGG reaction, so a group may be only a fragment of its pathway. Arrows are two-way because the pipeline did not curate directions.

1. UDP-N-acetylmuramoyl-L-alanine:D-glutamate ligase(ADP-forming) (MNXR5205_i), EC 6.3.2.9
   H(+) + ADP + phosphate + UDP-N-acetylmuramoyl-L-alanyl-D-glutamate(4-) <=> UDP-N-acetylmuramoyl-L-alaninate(3-) + ATP + D-glutamate  (intracellular)
   Genes: Bgr_13990 or MetaCyc_GJI6_1396_MONOMER

2. glutamate racemase (MNXR31606_i), EC 5.1.1.3
   L-glutamate <=> D-glutamate  (intracellular)
   Genes: Bgr_10930 or MetaCyc_GJI6_1092_MONOMER

3. UDP-N-acetylmuramate:L-alanine ligase (ADP-forming) (MNXR55986_i), EC 6.3.2.8
   H(+) + UDP-N-acetylmuramoyl-L-alaninate(3-) + ADP + phosphate <=> ATP + L-alanine zwitterion + UDP-N-acetyl-alpha-D-muramate  (intracellular)
   Genes: Bgr_13960 or MetaCyc_GJI6_1393_MONOMER

4. L-Glutamine amidohydrolase (MNXR32746_i), EC 1.4.1.13, 1.4.7.1, 3.5.1.2, 3.5.1.38, 4.3.3.6, 6.3.5.4, 6.3.5.5
   H2O + L-glutamine zwitterion <=> NH4(+) + L-glutamate  (intracellular)
   Genes: Bgr_04190 or Bgr_12420 or MetaCyc_GJI6_560_MONOMER or MetaCyc_GJI6_1427_MONOMER

5. L-glutamate:NAD+ oxidoreductase (deaminating) (MNXR32818_i), EC 1.4.1.2, 1.4.1.3, 1.4.1.4
   H2O + NAD(+) + L-glutamate <=> H(+) + NADH(2-) + NH4(+) + 2-oxoglutarate  (intracellular)
   Genes: Bgr_19660 or Bgr_05590 or MetaCyc_GJI6_1958_MONOMER

6. L-Glutamate:NADP+ oxidoreductase (deaminating) (MNXR33333_i), EC 1.4.1.13, 1.4.1.2, 1.4.1.3, 1.4.1.4
   H2O + NADP(+) + L-glutamate <=> H(+) + NH4(+) + 2-oxoglutarate + NADPH  (intracellular)
   Genes: Bgr_05590 or Bgr_19660

Genes: Bgr_19660, Bgr_05590, MetaCyc_GJI6_1958_MONOMER, Bgr_13960, MetaCyc_GJI6_1393_MONOMER, Bgr_13990, MetaCyc_GJI6_1396_MONOMER, Bgr_10930, MetaCyc_GJI6_1092_MONOMER, Bgr_04190, Bgr_12420, MetaCyc_GJI6_560_MONOMER, MetaCyc_GJI6_1427_MONOMER